iCN718 strain model 470.3349: Pentose phosphate pathway
Organism: Acinetobacter baumannii strain 470.3349
11 reactions and 11 genes.

reaction | equation | compartment | EC | gene rule | PMID
PPM2: Phosphopentomutase 2 (deoxyribose) | 2-Deoxy-D-ribose 1-phosphate <-> 2-Deoxy-D-ribose 5-phosphate | cytosol | 5.4.2.7 | - | -
DRPA: Deoxyribose-phosphate aldolase | 2-Deoxy-D-ribose 5-phosphate -> Acetaldehyde + Glyceraldehyde 3-phosphate | cytosol | 4.1.2.4 | - | -
TKT1: Transketolase | Alpha-D-Ribose 5-phosphate + D-Xylulose 5-phosphate <-> Glyceraldehyde 3-phosphate + Sedoheptulose 7-phosphate | cytosol | 2.2.1.1 | ABAYE2116 or (ABAYE2823 and ABAYE2824) | -
TKT2: Transketolase | D-Erythrose 4-phosphate + D-Xylulose 5-phosphate <-> D-Fructose 6-phosphate + Glyceraldehyde 3-phosphate | cytosol | 2.2.1.1 | ABAYE2116 or (ABAYE2823 and ABAYE2824) | -
TALA: Transaldolase | Glyceraldehyde 3-phosphate + Sedoheptulose 7-phosphate <-> D-Erythrose 4-phosphate + D-Fructose 6-phosphate | cytosol | 2.2.1.2 | ABAYE1510 | -
GNK: Gluconokinase | ATP C10H12N5O13P3 + D-Gluconate -> 6-Phospho-D-gluconate + ADP C10H12N5O10P2 + H+ | cytosol | 2.7.1.12 | ABAYE3278 | -
EDD: 6-phosphogluconate dehydratase | 6-Phospho-D-gluconate -> 2-Dehydro-3-deoxy-D-gluconate 6-phosphate + H2O | cytosol | 4.2.1.12 | ABAYE3281 | -
EDA: 2-dehydro-3-deoxy-phosphogluconate aldolase | 2-Dehydro-3-deoxy-D-gluconate 6-phosphate -> Glyceraldehyde 3-phosphate + Pyruvate | cytosol | 4.1.2.14, 4.1.2.55 | ABAYE3280 | -
PPM: Phosphopentomutase | Alpha-D-Ribose 1-phosphate <-> Alpha-D-Ribose 5-phosphate | cytosol | 5.4.2, 5.4.2.2, 5.4.2.7 | ABAYE2928 or ABAYE3800 | -
RPI: Ribose-5-phosphate isomerase | Alpha-D-Ribose 5-phosphate <-> D-Ribulose 5-phosphate | cytosol | 5.3.1.6 | ABAYE1650 | -
RPE: Ribulose 5-phosphate 3-epimerase | D-Ribulose 5-phosphate <-> D-Xylulose 5-phosphate | cytosol | 5.1.3.1 | ABAYE3114 | -

Genes: ABAYE3114, ABAYE1650, ABAYE2116, ABAYE2823, ABAYE2824, ABAYE1510, ABAYE3280, ABAYE3278, ABAYE3281, ABAYE2928, ABAYE3800